Atrazine degradation in Rhodopseudomonas palustris (strain ATCC BAA-98 / CGA009)
Subsystem of Path2Models BMID000000141439, a genome-scale metabolic model of Rhodopseudomonas palustris (strain ATCC BAA-98 / CGA009). It holds 2 reactions and 4 genes.
The model assigns no subsystems; reactions are grouped by the KEGG pathway of their KEGG reaction, so a group may be only a fragment of its pathway. Arrows are two-way because the pipeline did not curate directions.

reaction | equation | compartment | EC | gene rule | PMID
MNXR5297_i: Urea amidohydrolase | 2 H(+) + urea + H2O <-> CO(2) + 2 NH4(+) | intracellular | 3.5.1.5 | RPA3660 or RPA3662 or RPA3663 | -
MNXR681_i: urea-1-carboxylate amidohydrolase | 3 H(+) + urea-1-carboxylate + H2O <-> 2 CO(2) + 2 NH4(+) | intracellular | 3.5.1.54 | RPA1466 | -